Pathway: Biosynthesis of secondary metabolites - Rathayibacter festucae (part 1 of 3)
KEGG pathway rfs01110
Organism: Rathayibacter festucae (Prokaryotes > Bacteria > Actinomycetota > Rathayibacter)
The steps and any description are KEGG's general ones. This genome's genes are matched to them by orthology.
Class: Pathway map

## Valine/isoleucine biosynthesis, pyruvate => valine / 2-oxobutanoate => isoleucine (module M00019, complete in this genome)
Step 1: Pyruvate <=> (S)-2-Acetolactate. (S)-2-Acetolactate + CO2 <=> 2 Pyruvate (R00226, EC 2.2.1.6). Catalysed by acetolactate synthase I/II/III large subunit: C1I64_10355; acetolactate synthase I/III small subunit: C1I64_10350.
Step 2: (S)-2-Acetolactate <=> 3-Hydroxy-3-methyl-2-oxobutanoic acid (R05071, EC 1.1.1.86). Catalysed by ketol-acid reductoisomerase: C1I64_10345.
Step 3: 3-Hydroxy-3-methyl-2-oxobutanoic acid <=> (R)-2,3-Dihydroxy-3-methylbutanoate. (R)-2,3-Dihydroxy-3-methylbutanoate + NADP+ <=> 3-Hydroxy-3-methyl-2-oxobutanoic acid + NADPH + H+ (R04440, EC 1.1.1.86). Catalysed by ketol-acid reductoisomerase: C1I64_10345.
  Alternative to steps 2-3: (S)-2-Acetolactate => (R)-2,3-Dihydroxy-3-methylbutanoate. (R)-2,3-Dihydroxy-3-methylbutanoate + NADP+ <=> (S)-2-Acetolactate + NADPH + H+ (R04439, EC 1.1.1.86). Catalysed by ketol-acid reductoisomerase: C1I64_10345.
Step 4: (R)-2,3-Dihydroxy-3-methylbutanoate <=> 3-Methyl-2-oxobutanoic acid. (R)-2,3-Dihydroxy-3-methylbutanoate <=> 3-Methyl-2-oxobutanoic acid + H2O (R04441, EC 4.2.1.9). Catalysed by dihydroxy-acid dehydratase: ilvD (C1I64_10360).
Step 5: 3-Methyl-2-oxobutanoic acid <=> L-Valine. L-Valine + 2-Oxoglutarate <=> 3-Methyl-2-oxobutanoic acid + L-Glutamate (R01214, EC 2.6.1.42). Catalysed by branched-chain amino acid aminotransferase: C1I64_10295.
Step 6: New starting compound: 2-Oxobutanoate <=> (S)-2-Aceto-2-hydroxybutanoate. Pyruvate + 2-Oxobutanoate <=> (S)-2-Aceto-2-hydroxybutanoate + CO2 (R08648, EC 2.2.1.6). Catalysed by acetolactate synthase I/II/III large subunit: C1I64_10355; acetolactate synthase I/III small subunit: C1I64_10350.
Step 7: (S)-2-Aceto-2-hydroxybutanoate <=> (R)-3-Hydroxy-3-methyl-2-oxopentanoate (R05069, EC 1.1.1.86). Catalysed by ketol-acid reductoisomerase: C1I64_10345.
Step 8: (R)-3-Hydroxy-3-methyl-2-oxopentanoate <=> (R)-2,3-Dihydroxy-3-methylpentanoate. (R)-2,3-Dihydroxy-3-methylpentanoate + NADP+ <=> (R)-3-Hydroxy-3-methyl-2-oxopentanoate + NADPH + H+ (R05068, EC 1.1.1.86). Catalysed by ketol-acid reductoisomerase: C1I64_10345.
Step 9: (R)-2,3-Dihydroxy-3-methylpentanoate <=> (S)-3-Methyl-2-oxopentanoic acid. (R)-2,3-Dihydroxy-3-methylpentanoate <=> (S)-3-Methyl-2-oxopentanoic acid + H2O (R05070, EC 4.2.1.9). Catalysed by dihydroxy-acid dehydratase: ilvD.
Step 10: (S)-3-Methyl-2-oxopentanoic acid <=> L-Isoleucine. L-Isoleucine + 2-Oxoglutarate <=> (S)-3-Methyl-2-oxopentanoic acid + L-Glutamate (R02199, EC 2.6.1.42). Catalysed by branched-chain amino acid aminotransferase: C1I64_10295.

## Histidine biosynthesis, PRPP => histidine (module M00026, complete in this genome)
Step 1: 5-Phospho-alpha-D-ribose 1-diphosphate <=> 1-(5-Phospho-D-ribosyl)-ATP. 1-(5-Phospho-D-ribosyl)-ATP + Diphosphate <=> ATP + 5-Phospho-alpha-D-ribose 1-diphosphate (R01071, EC 2.4.2.17). Catalysed by ATP phosphoribosyltransferase: C1I64_08320.
Step 2: 1-(5-Phospho-D-ribosyl)-ATP <=> Phosphoribosyl-AMP. 1-(5-Phospho-D-ribosyl)-ATP + H2O <=> Phosphoribosyl-AMP + Diphosphate (R04035, EC 3.6.1.31). Catalysed by phosphoribosyl-ATP pyrophosphohydrolase: C1I64_08325.
Step 3: Phosphoribosyl-AMP <=> 5-(5-Phospho-D-ribosylaminoformimino)-1-(5-phosphoribosyl)-imidazole-4-carboxamide. Phosphoribosyl-AMP + H2O <=> 5-(5-Phospho-D-ribosylaminoformimino)-1-(5-phosphoribosyl)-imidazole-4-carboxamide (R04037, EC 3.5.4.19). Catalysed by phosphoribosyl-AMP cyclohydrolase: C1I64_08310.
Step 4: 5-(5-Phospho-D-ribosylaminoformimino)-1-(5-phosphoribosyl)-imidazole-4-carboxamide <=> N-(5'-Phospho-D-1'-ribulosylformimino)-5-amino-1-(5''-phospho-D-ribosyl)-4-imidazolecarboxamide (R04640, EC 5.3.1.16). Catalysed by phosphoribosyl isomerase A: C1I64_09690.
Step 5: N-(5'-Phospho-D-1'-ribulosylformimino)-5-amino-1-(5''-phospho-D-ribosyl)-4-imidazolecarboxamide <=> D-erythro-1-(Imidazol-4-yl)glycerol 3-phosphate. N-(5'-Phospho-D-1'-ribulosylformimino)-5-amino-1-(5''-phospho-D-ribosyl)-4-imidazolecarboxamide + L-Glutamine <=> D-erythro-1-(Imidazol-4-yl)glycerol 3-phosphate + 1-(5'-Phosphoribosyl)-5-amino-4-imidazolecarboxamide + L-Glutamate (R04558, EC 4.3.2.10). Catalysed by imidazole glycerol-phosphate synthase subunit HisF: C1I64_08315; imidazole glycerol-phosphate synthase subunit HisH: C1I64_09695.
Step 6: D-erythro-1-(Imidazol-4-yl)glycerol 3-phosphate <=> 3-(Imidazol-4-yl)-2-oxopropyl phosphate. D-erythro-1-(Imidazol-4-yl)glycerol 3-phosphate <=> 3-(Imidazol-4-yl)-2-oxopropyl phosphate + H2O (R03457, EC 4.2.1.19). Catalysed by imidazoleglycerol-phosphate dehydratase: C1I64_09700.
Step 7: 3-(Imidazol-4-yl)-2-oxopropyl phosphate <=> L-Histidinol phosphate. L-Histidinol phosphate + 2-Oxoglutarate <=> 3-(Imidazol-4-yl)-2-oxopropyl phosphate + L-Glutamate (R03243, EC 2.6.1.9). Catalysed by histidinol-phosphate aminotransferase: C1I64_09705, hisC (C1I64_18755).
Step 8: L-Histidinol phosphate <=> L-Histidinol. L-Histidinol phosphate + H2O <=> L-Histidinol + Orthophosphate (R03013, EC 3.1.3.15). Catalysed by histidinol-phosphatase: C1I64_10430.
Step 9: L-Histidinol <=> L-Histidinal. L-Histidinol + NAD+ <=> L-Histidinal + NADH + H+ (R03012, EC 1.1.1.23). Catalysed by histidinol dehydrogenase: hisD (C1I64_08825).
Step 10: L-Histidinal <=> L-Histidine. L-Histidinal + H2O + NAD+ <=> L-Histidine + NADH + H+ (R01163, EC 1.1.1.23). Catalysed by histidinol dehydrogenase: hisD.

## Riboflavin biosynthesis, plants and bacteria, GTP => riboflavin/FMN/FAD (module M00125, complete in this genome)
Step 1: GTP <=> 2,5-Diamino-6-(5-phospho-D-ribosylamino)pyrimidin-4(3H)-one. GTP + 4 H2O <=> Formate + 2,5-Diamino-6-(5-phospho-D-ribosylamino)pyrimidin-4(3H)-one + 2 Orthophosphate (R00425, EC 3.5.4.25). Catalysed by 3,4-dihydroxy 2-butanone 4-phosphate synthase / GTP cyclohydrolase II: C1I64_11290.
Step 2: 2,5-Diamino-6-(5-phospho-D-ribosylamino)pyrimidin-4(3H)-one <=> 5-Amino-6-(5'-phosphoribosylamino)uracil. 2,5-Diamino-6-(5-phospho-D-ribosylamino)pyrimidin-4(3H)-one + H2O <=> 5-Amino-6-(5'-phosphoribosylamino)uracil + Ammonia (R03459, EC 3.5.4.26). Catalysed by diaminohydroxyphosphoribosylaminopyrimidine deaminase / 5-amino-6-(5-phosphoribosylamino)uracil reductase: ribD (C1I64_11280).
Step 3: 5-Amino-6-(5'-phosphoribosylamino)uracil <=> 5-Amino-6-(5'-phospho-D-ribitylamino)uracil. 5-Amino-6-(5'-phospho-D-ribitylamino)uracil + NADP+ <=> 5-Amino-6-(5'-phosphoribosylamino)uracil + NADPH + H+ (R03458, EC 1.1.1.193). Catalysed by diaminohydroxyphosphoribosylaminopyrimidine deaminase / 5-amino-6-(5-phosphoribosylamino)uracil reductase: ribD.
Step 4: 5-Amino-6-(5'-phospho-D-ribitylamino)uracil <=> 5-Amino-6-(1-D-ribitylamino)uracil. 5-Amino-6-(5'-phospho-D-ribitylamino)uracil + H2O <=> 5-Amino-6-(1-D-ribitylamino)uracil + Orthophosphate (R07280, EC 3.1.3.104). Catalysed by 5-amino-6-(5-phospho-D-ribitylamino)uracil phosphatase: C1I64_00535.
Step 5: New starting compound: D-Ribulose 5-phosphate <=> L-3,4-Dihydroxybutan-2-one 4-phosphate. D-Ribulose 5-phosphate <=> L-3,4-Dihydroxybutan-2-one 4-phosphate + Formate (R07281, EC 4.1.99.12). Catalysed by 3,4-dihydroxy 2-butanone 4-phosphate synthase / GTP cyclohydrolase II: C1I64_11290.
Step 6: 5-Amino-6-(1-D-ribitylamino)uracil + L-3,4-Dihydroxybutan-2-one 4-phosphate <=> 6,7-Dimethyl-8-(D-ribityl)lumazine. 5-Amino-6-(1-D-ribitylamino)uracil + L-3,4-Dihydroxybutan-2-one 4-phosphate <=> 6,7-Dimethyl-8-(D-ribityl)lumazine + 2 H2O + Orthophosphate (R04457, EC 2.5.1.78). Catalysed by 6,7-dimethyl-8-ribityllumazine synthase: C1I64_11295.
Step 7: 6,7-Dimethyl-8-(D-ribityl)lumazine <=> Riboflavin. 2 6,7-Dimethyl-8-(D-ribityl)lumazine <=> Riboflavin + 5-Amino-6-(1-D-ribitylamino)uracil (R00066, EC 2.5.1.9). Catalysed by riboflavin synthase: C1I64_11285.
Step 8: Riboflavin <=> FMN. ATP + Riboflavin <=> ADP + FMN (R00549, EC 2.7.1.26). Catalysed by riboflavin kinase / FMN adenylyltransferase: C1I64_03545.
Step 9: FMN <=> FAD. ATP + FMN <=> Diphosphate + FAD (R00161, EC 2.7.7.2). Catalysed by riboflavin kinase / FMN adenylyltransferase: C1I64_03545.

## C5 isoprenoid biosynthesis, non-mevalonate pathway (module M00096, complete in this genome)
Step 1: D-Glyceraldehyde 3-phosphate + Pyruvate <=> 1-Deoxy-D-xylulose 5-phosphate. Pyruvate + D-Glyceraldehyde 3-phosphate <=> 1-Deoxy-D-xylulose 5-phosphate + CO2 (R05636, EC 2.2.1.7). Catalysed by 1-deoxy-D-xylulose-5-phosphate synthase: dxs (C1I64_05680).
Step 2: 1-Deoxy-D-xylulose 5-phosphate <=> 2-C-Methyl-D-erythritol 4-phosphate. 2-C-Methyl-D-erythritol 4-phosphate + NADP+ <=> 1-Deoxy-D-xylulose 5-phosphate + NADPH + H+ (R05688, EC 1.1.1.267). Catalysed by 1-deoxy-D-xylulose-5-phosphate reductoisomerase: C1I64_03470.
Step 3: 2-C-Methyl-D-erythritol 4-phosphate <=> 4-(Cytidine 5'-diphospho)-2-C-methyl-D-erythritol. 2-C-Methyl-D-erythritol 4-phosphate + CTP <=> 4-(Cytidine 5'-diphospho)-2-C-methyl-D-erythritol + Diphosphate (R05633, EC 2.7.7.60). Catalysed by 2-C-methyl-D-erythritol 4-phosphate cytidylyltransferase / 2-C-methyl-D-erythritol 2,4-cyclodiphosphate synthase: C1I64_01510.
Step 4: 4-(Cytidine 5'-diphospho)-2-C-methyl-D-erythritol <=> 2-Phospho-4-(cytidine 5'-diphospho)-2-C-methyl-D-erythritol. 4-(Cytidine 5'-diphospho)-2-C-methyl-D-erythritol + ATP <=> 2-Phospho-4-(cytidine 5'-diphospho)-2-C-methyl-D-erythritol + ADP (R05634, EC 2.7.1.148). Catalysed by 4-diphosphocytidyl-2-C-methyl-D-erythritol kinase: C1I64_11005.
Step 5: 2-Phospho-4-(cytidine 5'-diphospho)-2-C-methyl-D-erythritol <=> 2-C-Methyl-D-erythritol 2,4-cyclodiphosphate. 2-Phospho-4-(cytidine 5'-diphospho)-2-C-methyl-D-erythritol <=> 2-C-Methyl-D-erythritol 2,4-cyclodiphosphate + CMP (R05637, EC 4.6.1.12). Catalysed by 2-C-methyl-D-erythritol 4-phosphate cytidylyltransferase / 2-C-methyl-D-erythritol 2,4-cyclodiphosphate synthase: C1I64_01510.
Step 6: 2-C-Methyl-D-erythritol 2,4-cyclodiphosphate <=> 1-Hydroxy-2-methyl-2-butenyl 4-diphosphate. 2-C-Methyl-D-erythritol 2,4-cyclodiphosphate + 2 Reduced ferredoxin <=> 1-Hydroxy-2-methyl-2-butenyl 4-diphosphate + H2O + 2 Oxidized ferredoxin (R08689, EC 1.17.7.1). Catalysed by (E)-4-hydroxy-3-methylbut-2-enyl-diphosphate synthase: C1I64_03480. Alternatively: 1-Hydroxy-2-methyl-2-butenyl 4-diphosphate + H2O + Oxidized flavodoxin <=> 2-C-Methyl-D-erythritol 2,4-cyclodiphosphate + Reduced flavodoxin (R10859, EC 1.17.7.3). Catalysed by (E)-4-hydroxy-3-methylbut-2-enyl-diphosphate synthase: C1I64_03480.
Step 7: 1-Hydroxy-2-methyl-2-butenyl 4-diphosphate <=> Isopentenyl diphosphate. 1-Hydroxy-2-methyl-2-butenyl 4-diphosphate + 2 Reduced ferredoxin + 2 H+ <=> Isopentenyl diphosphate + 2 Oxidized ferredoxin + H2O (R05884, EC 1.17.7.4). Catalysed by 4-hydroxy-3-methylbut-2-en-1-yl diphosphate reductase: C1I64_02890.
Step 8: Isopentenyl diphosphate <=> Dimethylallyl diphosphate (R01123, EC 5.3.3.2). Catalysed by isopentenyl-diphosphate Delta-isomerase: C1I64_19590.

## Threonine biosynthesis, aspartate => homoserine => threonine (module M00018, complete in this genome)
Step 1: L-Aspartate <=> 4-Phospho-L-aspartate. ATP + L-Aspartate <=> ADP + 4-Phospho-L-aspartate (R00480, EC 2.7.2.4). Catalysed by aspartate kinase: C1I64_11480.
Step 2: 4-Phospho-L-aspartate <=> L-Aspartate 4-semialdehyde. L-Aspartate 4-semialdehyde + Orthophosphate + NADP+ <=> 4-Phospho-L-aspartate + NADPH + H+ (R02291, EC 1.2.1.11). Catalysed by aspartate-semialdehyde dehydrogenase: C1I64_11475.
Step 3: L-Aspartate 4-semialdehyde <=> L-Homoserine. L-Homoserine + NAD+ <=> L-Aspartate 4-semialdehyde + NADH + H+ (R01773, EC 1.1.1.3). Catalysed by homoserine dehydrogenase: C1I64_03190. Alternatively: L-Homoserine + NADP+ <=> L-Aspartate 4-semialdehyde + NADPH + H+ (R01775, EC 1.1.1.3). Catalysed by homoserine dehydrogenase: C1I64_03190.
Step 4: L-Homoserine <=> O-Phospho-L-homoserine. ATP + L-Homoserine <=> ADP + O-Phospho-L-homoserine (R01771, EC 2.7.1.39). Catalysed by homoserine kinase: C1I64_03200.
Step 5: O-Phospho-L-homoserine <=> L-Threonine. O-Phospho-L-homoserine + H2O <=> L-Threonine + Orthophosphate (R01466, EC 4.2.3.1). Catalysed by threonine synthase: C1I64_03195.

## Ornithine-ammonia cycle (module M00978, complete in this genome)
Step 1: Ammonia <=> L-Glutamine. ATP + L-Glutamate + Ammonia <=> ADP + Orthophosphate + L-Glutamine (R00253, EC 6.3.1.2). Catalysed by glutamine synthetase: C1I64_05555, glnA (C1I64_05565), C1I64_10035, C1I64_18030.
Step 2: L-Glutamine <=> Carbamoyl phosphate. 2 ATP + L-Glutamine + HCO3- + H2O <=> 2 ADP + Orthophosphate + L-Glutamate + Carbamoyl phosphate (R00575, EC 6.3.5.5). Catalysed by carbamoyl-phosphate synthase large subunit: carB (C1I64_08375); carbamoyl-phosphate synthase small subunit: C1I64_08380.
Step 3: Carbamoyl phosphate <=> L-Citrulline. Carbamoyl phosphate + L-Ornithine <=> Orthophosphate + L-Citrulline (R01398, EC 2.1.3.3). Catalysed by ornithine carbamoyltransferase: argF (C1I64_09605).
Step 4: L-Citrulline <=> N-(L-Arginino)succinate. ATP + L-Citrulline + L-Aspartate <=> AMP + Diphosphate + N-(L-Arginino)succinate (R01954, EC 6.3.4.5). Catalysed by argininosuccinate synthase: C1I64_09285.
Step 5: N-(L-Arginino)succinate <=> L-Arginine. N-(L-Arginino)succinate <=> Fumarate + L-Arginine (R01086, EC 4.3.2.1). Catalysed by argininosuccinate lyase: argH (C1I64_09600).
Step 6: L-Arginine <=> CO2 + Ammonia. L-Arginine + 2 H2O <=> L-Ornithine + CO2 + 2 Ammonia (R13308, EC 3.5.3.27). Catalysed by arginine dihydrolase: C1I64_14690.

## Leucine biosynthesis, 2-oxoisovalerate => 2-oxoisocaproate (module M00432, complete in this genome)
Step 1: 3-Methyl-2-oxobutanoic acid + Acetyl-CoA <=> alpha-Isopropylmalate. alpha-Isopropylmalate + CoA <=> Acetyl-CoA + 3-Methyl-2-oxobutanoic acid + H2O (R01213, EC 2.3.3.13). Catalysed by 2-isopropylmalate synthase: leuA (C1I64_04055).
Step 2: alpha-Isopropylmalate <=> (2R,3S)-3-Isopropylmalate. alpha-Isopropylmalate <=> 2-Isopropylmaleate + H2O (R03968, EC 4.2.1.33). Catalysed by 3-isopropylmalate/(R)-2-methylmalate dehydratase large subunit: leuC (C1I64_03695); 3-isopropylmalate/(R)-2-methylmalate dehydratase small subunit: leuD (C1I64_03700). Then: (2R,3S)-3-Isopropylmalate <=> 2-Isopropylmaleate + H2O (R04001, EC 4.2.1.33). Catalysed by 3-isopropylmalate/(R)-2-methylmalate dehydratase large subunit: leuC; 3-isopropylmalate/(R)-2-methylmalate dehydratase small subunit: leuD.
Step 3: (2R,3S)-3-Isopropylmalate => 4-Methyl-2-oxopentanoate. (2R,3S)-3-Isopropylmalate + NAD+ <=> (2S)-2-Isopropyl-3-oxosuccinate + NADH + H+ (R04426, EC 1.1.1.85). Catalysed by 3-isopropylmalate dehydrogenase: C1I64_10300. Then: 4-Methyl-2-oxopentanoate + CO2 <=> (2S)-2-Isopropyl-3-oxosuccinate (R01652). Non-enzymatic.

## dTDP-L-Rha biosynthesis, Glc-1P => dTDP-L-Rha (module M00793, complete in this genome)
Step 1: D-Glucose 1-phosphate <=> dTDP-glucose. dTTP + D-Glucose 1-phosphate <=> Diphosphate + dTDP-glucose (R02328, EC 2.7.7.24). Catalysed by glucose-1-phosphate thymidylyltransferase: rfbA (C1I64_02355).
Step 2: dTDP-glucose <=> dTDP-4-oxo-6-deoxy-D-glucose. dTDP-glucose <=> dTDP-4-oxo-6-deoxy-D-glucose + H2O (R06513, EC 4.2.1.46). Catalysed by dTDP-glucose 4,6-dehydratase: C1I64_02390, rfbB (C1I64_03275).
Step 3: dTDP-4-oxo-6-deoxy-D-glucose <=> dTDP-4-dehydro-beta-L-rhamnose (R06514, EC 5.1.3.13). Catalysed by dTDP-4-dehydrorhamnose 3,5-epimerase: C1I64_02350.
Step 4: dTDP-4-dehydro-beta-L-rhamnose <=> dTDP-L-rhamnose. dTDP-L-rhamnose + NADP+ <=> dTDP-4-dehydro-beta-L-rhamnose + NADPH + H+ (R02777, EC 1.1.1.133). Catalysed by dTDP-4-dehydrorhamnose reductase: rfbD (C1I64_02345).

## C10-C20 isoprenoid biosynthesis, bacteria (module M00364, complete in this genome)
Step 1: Dimethylallyl diphosphate + Isopentenyl diphosphate <=> Geranyl diphosphate. Dimethylallyl diphosphate + Isopentenyl diphosphate <=> Diphosphate + Geranyl diphosphate (R01658, EC 2.5.1.1). Catalysed by geranylgeranyl diphosphate synthase, type I: C1I64_08935; geranylgeranyl diphosphate synthase, type II: C1I64_19595.
Step 2: Geranyl diphosphate + Isopentenyl diphosphate <=> trans,trans-Farnesyl diphosphate. Geranyl diphosphate + Isopentenyl diphosphate <=> Diphosphate + trans,trans-Farnesyl diphosphate (R02003, EC 2.5.1.10). Catalysed by geranylgeranyl diphosphate synthase, type I: C1I64_08935; geranylgeranyl diphosphate synthase, type II: C1I64_19595.
Step 3: trans,trans-Farnesyl diphosphate + Isopentenyl diphosphate <=> Geranylgeranyl diphosphate. trans,trans-Farnesyl diphosphate + Isopentenyl diphosphate <=> Diphosphate + Geranylgeranyl diphosphate (R02061, EC 2.5.1.29). Catalysed by geranylgeranyl diphosphate synthase, type I: C1I64_08935; geranylgeranyl diphosphate synthase, type II: C1I64_19595.

## Cysteine biosynthesis, serine => cysteine (module M00021, complete in this genome)
Step 1: L-Serine <=> O-Acetyl-L-serine. L-Serine + Acetyl-CoA <=> O-Acetyl-L-serine + CoA (R00586, EC 2.3.1.30). Catalysed by serine O-acetyltransferase: cysE (C1I64_12715).
Step 2: O-Acetyl-L-serine + Hydrogen sulfide <=> L-Cysteine. O-Acetyl-L-serine + Hydrogen sulfide <=> L-Cysteine + Acetate (R00897, EC 2.5.1.47). Catalysed by cysteine synthase: cysK (C1I64_12720).

## Heme biosynthesis, plants and bacteria, glutamate => heme (module M00121, partly present)
Step 1: L-Glutamate <=> L-Glutamyl-tRNA(Glu). tRNA(Glu) + L-Glutamate + ATP <=> L-Glutamyl-tRNA(Glu) + Diphosphate + AMP (R05578, EC 6.1.1.17). Catalysed by glutamyl-tRNA synthetase: C1I64_10160.
Step 2: L-Glutamyl-tRNA(Glu) <=> (S)-4-Amino-5-oxopentanoate. L-Glutamyl-tRNA(Glu) + NADPH + H+ <=> (S)-4-Amino-5-oxopentanoate + tRNA(Glu) + NADP+ (R04109, EC 1.2.1.70). Catalysed by glutamyl-tRNA reductase: C1I64_19675.
Step 3: (S)-4-Amino-5-oxopentanoate <=> 5-Aminolevulinate. 5-Aminolevulinate <=> (S)-4-Amino-5-oxopentanoate (R02272, EC 5.4.3.8). Catalysed by glutamate-1-semialdehyde 2,1-aminomutase: hemL (C1I64_19735).
Step 4: 5-Aminolevulinate <=> Porphobilinogen. 2 5-Aminolevulinate <=> Porphobilinogen + 2 H2O (R00036, EC 4.2.1.24). Catalysed by porphobilinogen synthase: C1I64_19730.
Step 5: Porphobilinogen <=> Hydroxymethylbilane. 4 Porphobilinogen + H2O <=> Hydroxymethylbilane + 4 Ammonia (R00084, EC 2.5.1.61). Catalysed by hydroxymethylbilane synthase: C1I64_19715.
Step 6: Hydroxymethylbilane <=> Uroporphyrinogen III. Hydroxymethylbilane <=> Uroporphyrinogen III + H2O (R03165, EC 4.2.1.75). Catalysed by uroporphyrinogen-III synthase: C1I64_11860, C1I64_19720.
Step 7: Uroporphyrinogen III <=> Coproporphyrinogen III. Uroporphyrinogen III <=> Coproporphyrinogen III + 4 CO2 (R03197, EC 4.1.1.37). Catalysed by uroporphyrinogen decarboxylase: C1I64_19680.
Step 8: Coproporphyrinogen III <=> Protoporphyrinogen IX. Reaction R03220 or R06895. No gene is listed for this step.
Step 9: Protoporphyrinogen IX <=> Protoporphyrin. Protoporphyrinogen IX + 3 Oxygen <=> Protoporphyrin + 3 Hydrogen peroxide (R03222, EC 1.3.3.4). Catalysed by protoporphyrinogen/coproporphyrinogen III oxidase: hemG (C1I64_19685).
Step 10: Protoporphyrin <=> Heme. Protoporphyrin + Fe2+ <=> Heme + 2 H+ (R00310, EC 4.98.1.1). Catalysed by protoporphyrin/coproporphyrin ferrochelatase: C1I64_19710.

## Lysine biosynthesis, DAP aminotransferase pathway, aspartate => lysine (module M00527, partly present)
Step 1: L-Aspartate <=> 4-Phospho-L-aspartate. Reaction R00480 (C1I64_11480), as in step 1 of module M00018.
Step 2: 4-Phospho-L-aspartate <=> L-Aspartate 4-semialdehyde. Reaction R02291 (C1I64_11475), as in step 2 of module M00018.
Step 3: L-Aspartate 4-semialdehyde <=> (2S,4S)-4-Hydroxy-2,3,4,5-tetrahydrodipicolinate. L-Aspartate 4-semialdehyde + Pyruvate <=> (2S,4S)-4-Hydroxy-2,3,4,5-tetrahydrodipicolinate + H2O (R10147, EC 4.3.3.7). Catalysed by 4-hydroxy-tetrahydrodipicolinate synthase: dapA (C1I64_09790), C1I64_16710, C1I64_16870.
Step 4: (2S,4S)-4-Hydroxy-2,3,4,5-tetrahydrodipicolinate <=> 2,3,4,5-Tetrahydrodipicolinate. 2,3,4,5-Tetrahydrodipicolinate + NAD+ + H2O <=> (2S,4S)-4-Hydroxy-2,3,4,5-tetrahydrodipicolinate + NADH + H+ (R04198, EC 1.17.1.8). Catalysed by 4-hydroxy-tetrahydrodipicolinate reductase: C1I64_09825. Alternatively: 2,3,4,5-Tetrahydrodipicolinate + NADP+ + H2O <=> (2S,4S)-4-Hydroxy-2,3,4,5-tetrahydrodipicolinate + NADPH + H+ (R04199, EC 1.17.1.8). Catalysed by 4-hydroxy-tetrahydrodipicolinate reductase: C1I64_09825.
Step 5: 2,3,4,5-Tetrahydrodipicolinate <=> LL-2,6-Diaminoheptanedioate. Reaction R07613. No gene is listed for this step.
Step 6: LL-2,6-Diaminoheptanedioate <=> meso-2,6-Diaminoheptanedioate (R02735, EC 5.1.1.7). Catalysed by diaminopimelate epimerase: C1I64_09730.
Step 7: meso-2,6-Diaminoheptanedioate <=> L-Lysine. meso-2,6-Diaminoheptanedioate <=> L-Lysine + CO2 (R00451, EC 4.1.1.20). Catalysed by diaminopimelate decarboxylase: lysA (C1I64_03185).

## Menaquinone biosynthesis, chorismate (+ polyprenyl-PP) => menaquinol (module M00116, partly present)
Step 1: Chorismate <=> Isochorismate (R01717, EC 5.4.4.2). Catalysed by menaquinone-specific isochorismate synthase: C1I64_12410.
Step 2: Isochorismate <=> 2-Succinyl-5-enolpyruvyl-6-hydroxy-3-cyclohexene-1-carboxylate. Isochorismate + 2-Oxoglutarate <=> 2-Succinyl-5-enolpyruvyl-6-hydroxy-3-cyclohexene-1-carboxylate + CO2 (R08165, EC 2.2.1.9). Catalysed by 2-succinyl-5-enolpyruvyl-6-hydroxy-3-cyclohexene-1-carboxylate synthase: menD (C1I64_12415).
Step 3: 2-Succinyl-5-enolpyruvyl-6-hydroxy-3-cyclohexene-1-carboxylate <=> (1R,6R)-6-Hydroxy-2-succinylcyclohexa-2,4-diene-1-carboxylate. Reaction R08166. No gene is listed for this step.
Step 4: (1R,6R)-6-Hydroxy-2-succinylcyclohexa-2,4-diene-1-carboxylate <=> 2-Succinylbenzoate. 2-Succinylbenzoate + H2O <=> (1R,6R)-6-Hydroxy-2-succinylcyclohexa-2,4-diene-1-carboxylate (R04031, EC 4.2.1.113). Catalysed by o-succinylbenzoate synthase: C1I64_12465.
Step 5: 2-Succinylbenzoate <=> 2-Succinylbenzoyl-CoA. ATP + 2-Succinylbenzoate + CoA <=> AMP + Diphosphate + 2-Succinylbenzoyl-CoA (R04030, EC 6.2.1.26). Catalysed by o-succinylbenzoate---CoA ligase: C1I64_12435.
Step 6: 2-Succinylbenzoyl-CoA <=> 1,4-Dihydroxy-2-naphthoyl-CoA. 2-Succinylbenzoyl-CoA <=> 1,4-Dihydroxy-2-naphthoyl-CoA + H2O (R07263, EC 4.1.3.36). Catalysed by naphthoate synthase: C1I64_12440.
Step 7: 1,4-Dihydroxy-2-naphthoyl-CoA <=> 1,4-Dihydroxy-2-naphthoate. Reaction R07262. No gene is listed for this step.
Step 8: 1,4-Dihydroxy-2-naphthoate + all-trans-Polyprenyl diphosphate <=> Demethylmenaquinol. all-trans-Polyprenyl diphosphate + 1,4-Dihydroxy-2-naphthoate <=> Demethylmenaquinol + Diphosphate + CO2 (R10757, EC 2.5.1.74). Catalysed by 1,4-dihydroxy-2-naphthoate polyprenyltransferase: C1I64_12430.
Step 9: Demethylmenaquinol <=> Menaquinol. Demethylmenaquinol + S-Adenosyl-L-methionine <=> Menaquinol + S-Adenosyl-L-homocysteine (R09736, EC 2.1.1.163). Catalysed by demethylmenaquinone methyltransferase / 2-methoxy-6-polyprenyl-1,4-benzoquinol methylase: C1I64_12405.

## Shikimate pathway, phosphoenolpyruvate + erythrose-4P => chorismate (module M00022, partly present)
Step 1: Phosphoenolpyruvate + D-Erythrose 4-phosphate <=> 2-Dehydro-3-deoxy-D-arabino-heptonate 7-phosphate. Phosphoenolpyruvate + D-Erythrose 4-phosphate + H2O <=> 2-Dehydro-3-deoxy-D-arabino-heptonate 7-phosphate + Orthophosphate (R01826, EC 2.5.1.54). Catalysed by 3-deoxy-7-phosphoheptulonate synthase: C1I64_08950.
Step 2: 2-Dehydro-3-deoxy-D-arabino-heptonate 7-phosphate <=> 3-Dehydroquinate. 2-Dehydro-3-deoxy-D-arabino-heptonate 7-phosphate <=> 3-Dehydroquinate + Orthophosphate (R03083, EC 4.2.3.4). Catalysed by 3-dehydroquinate synthase: C1I64_08420.
Step 3: 3-Dehydroquinate <=> 3-Dehydroshikimate. 3-Dehydroquinate <=> 3-Dehydroshikimate + H2O (R03084, EC 4.2.1.10). Catalysed by 3-dehydroquinate dehydratase II: aroQ (C1I64_02005).
Step 4: 3-Dehydroshikimate <=> Shikimate. Reaction R02413. No gene is listed for this step.
Step 5: Shikimate <=> Shikimate 3-phosphate. ATP + Shikimate <=> ADP + Shikimate 3-phosphate (R02412, EC 2.7.1.71). Catalysed by shikimate kinase: C1I64_08425.
Step 6: Shikimate 3-phosphate <=> 5-O-(1-Carboxyvinyl)-3-phosphoshikimate. Phosphoenolpyruvate + Shikimate 3-phosphate <=> Orthophosphate + 5-O-(1-Carboxyvinyl)-3-phosphoshikimate (R03460, EC 2.5.1.19). Catalysed by 3-phosphoshikimate 1-carboxyvinyltransferase: aroA (C1I64_02640).
Step 7: 5-O-(1-Carboxyvinyl)-3-phosphoshikimate <=> Chorismate. 5-O-(1-Carboxyvinyl)-3-phosphoshikimate <=> Chorismate + Orthophosphate (R01714, EC 4.2.3.5). Catalysed by chorismate synthase: C1I64_08430.

## Trehalose biosynthesis, D-glucose-1P => trehalose (module M00565, partly present)
Step 1: D-Glucose 1-phosphate <=> ADP-glucose. ATP + D-Glucose 1-phosphate <=> Diphosphate + ADP-glucose (R00948, EC 2.7.7.27). Catalysed by glucose-1-phosphate adenylyltransferase: C1I64_07975.
Step 2: ADP-glucose <=> Amylose. Reaction R02421. No gene is listed for this step.
Step 3: Amylose <=> Starch (R02110, EC 2.4.1.18). Catalysed by 1,4-alpha-glucan branching enzyme: C1I64_05065.
Step 4: Starch <=> Maltodextrin. Starch + n H2O <=> (n+1) Maltodextrin (R11261, EC 3.2.1.68). Catalysed by isoamylase: glgX (C1I64_07895), glgX (C1I64_19250).
Step 5: Maltodextrin <=> 1-alpha-D-[(1->4)-alpha-D-Glucosyl](n-1)-alpha-D-glucopyranoside (R01824, EC 5.4.99.15). Catalysed by (1->4)-alpha-D-glucan 1-alpha-D-glucosylmutase: treY (C1I64_07890).
